AOryzifermentans (Anna-cell/mimeco): stearate biosynthesis II (bacteria and plants)
Organism: an organism or community that the file does not name
96 reactions and 7 genes.

reaction | equation | compartment | EC | gene rule | PMID
Butanoate:CoA ligase (AMP-forming) | ATP + CoA + Butyrate → PPi + H+ + AMP + Butyryl-CoA | cytosol | 6.2.1.3 | - | -
Palmitate:CoA ligase (AMP-forming) | ATP + CoA + Palmitate → PPi + H+ + AMP + Palmitoyl-CoA | cytosol | 6.2.1.3 | - | -
FACOAL140(ISO) | ATP + CoA + fa1 → PPi + AMP + fa1coa | cytosol | 6.2.1.3 | - | -
FACOAL150(anteiso) | ATP + CoA + fa4 → PPi + AMP + fa4coa | cytosol | 6.2.1.3 | - | -
FACOAL150(ISO) | ATP + CoA + fa3 → PPi + AMP + fa3coa | cytosol | 6.2.1.3 | - | -
FACOAL160(ISO) | ATP + CoA + fa6 → PPi + AMP + fa6coa | cytosol | 6.2.1.3 | - | -
FACOAL170(anteiso) | ATP + CoA + fa12 → PPi + AMP + fa12coa | cytosol | 6.2.1.3 | - | -
FACOAL170(ISO) | ATP + CoA + fa11 → PPi + AMP + fa11coa | cytosol | 6.2.1.3 | - | -
Dodecanoyl-[acyl-carrier protein]:malonyl-CoA C-acyltransferase(decarboxylating, oxoacyl- and enoyl-reducing) | H+ + NADH + (2E)-Dodecenoyl-[acp] → NAD + Dodecanoyl-ACP | cytosol | 2.3.1.86 | WP_035351437.1 or WP_089179205.1 | -
dodecanoyl-[acyl-carrier-protein]:malonyl-[acyl-carrier-protein] C-acyltransferase (decarboxylating) | H+ + Dodecanoyl-ACP + Malonyl-acyl-carrierprotein- → CO2 + 3-oxotetradecanoyl-acp + ACP | cytosol | 2.3.1.179, 2.3.1.41 | WP_006115244.1 or WP_089179205.1 or WP_089179255.1 | -
(3R)-3-Hydroxytetradecanoyl-[acyl-carrier-protein]:NADP+ oxidoreductase | NADP + HMA ⇌ H+ + NADPH + 3-oxotetradecanoyl-acp | cytosol | 2.3.1.86 | WP_089178930.1 or WP_089179205.1 | -
Dodecanoyl-[acyl-carrier-protein] hydrolase | H2O + Dodecanoyl-ACP → H+ + ACP + ddca | cytosol | 3.1.2.21 | WP_089179350.1 | -
acyl-coenzyme A ligase | ATP + CoA + ddca → PPi + H+ + AMP + Lauroyl-CoA | cytosol | 6.2.1.3 | - | -
(3R)-3-Hydroxybutanoyl-[acyl-carrier-protein] hydro-lyase | (R)-3-Hydroxybutanoyl-[acyl-carrier protein] → H2O + But-2-enoyl-[acyl-carrier protein] | cytosol | 4.2.1.59, 4.2.1.58, 4.2.1.60, 4.2.1.61 | WP_414144931.1 | -
Butyryl-[acyl-carrier protein]:malonyl-CoA C-acyltransferase(decarboxylating, oxoacyl- and enoyl-reducing) | H+ + NADH + But-2-enoyl-[acyl-carrier protein] → NAD + Butyryl-ACP | cytosol | 2.3.1.86 | WP_035351437.1 or WP_089179205.1 | -
butyryl-[acyl-carrier protein]:malonyl-[acyl-carrier-protein] C-acyltransferase (decarboxylating) | H+ + Butyryl-ACP + Malonyl-acyl-carrierprotein- → CO2 + 3-Oxohexanoyl-[acp] + ACP | cytosol | 2.3.1.179, 2.3.1.41 | WP_006115244.1 or WP_089179205.1 or WP_089179255.1 | -
(3R)-3-Hydroxyhexanoyl-[acyl-carrier-protein]:NADP+ oxidoreductase | NADP + D-3-Hydroxyhexanoyl-[acp] ⇌ H+ + NADPH + 3-Oxohexanoyl-[acp] | cytosol | 2.3.1.86 | WP_089178930.1 or WP_089179205.1 | -
3-hydroxyacyl-[acyl-carrier-protein] dehydratase (n-C4:0) | (R)-3-Hydroxyacyl-[acyl-carrier protein] ⇌ H2O + But-2-enoyl-[acyl-carrier protein] | cytosol | 4.2.1.59, 4.2.1.58, 4.2.1.60, 4.2.1.61 | WP_414144931.1 | -
(3R)-3-Hydroxybutanoyl-[acyl-carrier-protein] hydro-lyase | D-3-Hydroxyhexanoyl-[acp] ⇌ H2O + (2E)-Hexenoyl-[acp] | cytosol | 2.3.1.86 | WP_089179205.1 or WP_414144931.1 | -
Hexanoyl-[acyl-carrier protein]:malonyl-CoA C-acyltransferase(decarboxylating, oxoacyl- and enoyl-reducing) | H+ + NADH + (2E)-Hexenoyl-[acp] → NAD + Hexanoyl-ACP | cytosol | 2.3.1.86 | WP_035351437.1 or WP_089179205.1 | -
hexanoyl-[acyl-carrier protein]:malonyl-[acyl-carrier-protein] C-acyltransferase (decarboxylating) | H+ + Hexanoyl-ACP + Malonyl-acyl-carrierprotein- → CO2 + 3-oxooctanoyl-acp + ACP | cytosol | 2.3.1.179, 2.3.1.41 | WP_006115244.1 or WP_089179205.1 or WP_089179255.1 | -
(3R)-3-Hydroxyoctanoyl-[acyl-carrier-protein]:NADP+ oxidoreductase | NADP + (R)-3-Hydroxyoctanoyl-[acyl-carrier protein] ⇌ H+ + NADPH + 3-oxooctanoyl-acp | cytosol | 2.3.1.86 | WP_089178930.1 or WP_089179205.1 | -
(3R)-3-Hydroxypalmitoyl-[acyl-carrier-protein] hydro-lyase | R-3-hydroxypalmitoyl-acyl-carrierprotein- ⇌ H2O + (2E)-Hexadecenoyl-[acp] | cytosol | 2.3.1.86 | WP_089179205.1 or WP_414144931.1 | -
Hexadecanoyl-[acyl-carrier protein]:malonyl-CoA C-acyltransferase(decarboxylating, oxoacyl- and enoyl-reducing) | H+ + NADH + (2E)-Hexadecenoyl-[acp] → NAD + hexadecanoyl-acp | cytosol | 2.3.1.86 | WP_035351437.1 or WP_089179205.1 | -
trans hexadecenoyl-[acp] reductase | H+ + NADH + (2E)-Hexadecenoyl-[acp] → NAD + Palmitoyl-ACP | cytosol | 1.3.1.9 | WP_035351437.1 | -
3-oxoacyl-[acyl-carrier-protein] synthase (n-C18:0) | H+ + Malonyl-acyl-carrierprotein- + Palmitoyl-ACP → CO2 + ACP + 3-Oxooctadecanoyl-[acyl-carrier protein] | cytosol | 2.3.1.179, 2.3.1.41 | WP_006115244.1 | -
3-oxoacyl-[acyl-carrier-protein] reductase (n-C18:0) | H+ + NADPH + 3-Oxooctadecanoyl-[acyl-carrier protein] ⇌ NADP + R-3-Hydroxyoctadecanoyl-acyl-carrierprotein- | cytosol | 1.1.1.100 | WP_089178930.1 | -
3-hydroxyacyl-[acyl-carrier-protein] dehydratase (n-C18:0) | R-3-Hydroxyoctadecanoyl-acyl-carrierprotein- → H2O + trans-octadec-2-enoyl-[acyl-carrier protein] | cytosol | 4.2.1.59, 4.2.1.58, 4.2.1.60, 4.2.1.61 | WP_414144931.1 | -
(3R)-3-Hydroxybutanoyl-[acyl-carrier-protein] hydro-lyase | (R)-3-Hydroxyoctanoyl-[acyl-carrier protein] → H2O + (2E)-Octenoyl-[acp] | cytosol | 2.3.1.86 | WP_089179205.1 or WP_414144931.1 | -
Octanoyl-[acyl-carrier protein]:malonyl-CoA C-acyltransferase(decarboxylating, oxoacyl- and enoyl-reducing) | H+ + NADH + (2E)-Octenoyl-[acp] → NAD + Octanoyl-ACP | cytosol | 2.3.1.86 | WP_035351437.1 or WP_089179205.1 | -
Octanoyl-[acyl-carrier protein]:malonyl-[acyl-carrier-protein] C-acyltransferase (decarboxylating) | H+ + Octanoyl-ACP + Malonyl-acyl-carrierprotein- → CO2 + 3-oxodecanoyl-acp + ACP | cytosol | 2.3.1.179, 2.3.1.41 | WP_006115244.1 or WP_089179205.1 or WP_089179255.1 | -
(3R)-3-Hydroxydecanoyl-[acyl-carrier-protein]:NADP+ oxidoreductase | H+ + NADPH + 3-oxodecanoyl-acp → NADP + (R)-3-Hydroxydecanoyl-[acyl-carrier protein] | cytosol | 2.3.1.86 | WP_089178930.1 or WP_089179205.1 | -
(3R)-3-Hydroxybutanoyl-[acyl-carrier-protein] hydro-lyase | (R)-3-Hydroxydecanoyl-[acyl-carrier protein] ⇌ H2O + (2E)-Decenoyl-[acp] | cytosol | 2.3.1.86 | WP_089179205.1 or WP_414144931.1 | -
Decanoyl-[acyl-carrier protein]:malonyl-CoA C-acyltransferase(decarboxylating, oxoacyl- and enoyl-reducing) | H+ + NADH + (2E)-Decenoyl-[acp] → NAD + Decanoyl-ACP | cytosol | 2.3.1.86 | WP_035351437.1 or WP_089179205.1 | -
Decanoyl-[acyl-carrier protein]:malonyl-[acyl-carrier-protein] C-acyltransferase (decarboxylating) | H+ + Decanoyl-ACP + Malonyl-acyl-carrierprotein- → CO2 + 3-oxododecanoyl-acp + ACP | cytosol | 2.3.1.179, 2.3.1.41 | WP_006115244.1 or WP_089179205.1 or WP_089179255.1 | -
(3R)-3-Hydroxydodecanoyl-[acyl-carrier-protein]:NADP+ oxidoreductase | NADP + D-3-Hydroxydodecanoyl-[acp] ⇌ H+ + NADPH + 3-oxododecanoyl-acp | cytosol | 2.3.1.86 | WP_089178930.1 or WP_089179205.1 | -
fatty-acyl-ACP hydrolase | H2O + Decanoyl-ACP → H+ + ACP + Decanoate | cytosol | 3.1.2.14 | - | -
fatty-acid--CoA ligase (decanoate), peroxisomal | ATP + CoA + Decanoate → PPi + H+ + AMP + Decanoyl-CoA | cytosol | 6.2.1.3 | - | -
fatty-acyl-ACP hydrolase | H2O + Octanoyl-ACP → H+ + ACP + octanoate | cytosol | 3.1.2.14 | - | -
octanoyl-CoA ligase | ATP + CoA + octanoate → PPi + H+ + AMP + Octanoyl-CoA | cytosol | 6.2.1.3 | - | -
(3R)-3-Hydroxypalmitoyl-[acyl-carrier-protein] hydro-lyase | HMA ⇌ H2O + (2E)-Tetradecenoyl-[acp] | cytosol | 2.3.1.86 | WP_089179205.1 or WP_414144931.1 | -
Tetradecanoyl-[acyl-carrier protein]:malonyl-CoA C-acyltransferase(decarboxylating, oxoacyl- and enoyl-reducing) | H+ + NADH + (2E)-Tetradecenoyl-[acp] → NAD + Myristoyl-ACP | cytosol | 2.3.1.86 | WP_035351437.1 or WP_089179205.1 | -
Tetradecanoyl-[acyl-carrier protein]:malonyl-[acyl-carrier-protein] C-acyltransferase (decarboxylating) | H+ + Myristoyl-ACP + Malonyl-acyl-carrierprotein- → CO2 + 3-oxohexadecanoyl-acp + ACP | cytosol | 2.3.1.179, 2.3.1.41 | WP_006115244.1 or WP_089179205.1 or WP_089179255.1 | -
(3R)-3-Hydroxypalmitoyl-[acyl-carrier-protein]:NADP+ oxidoreductase | NADP + R-3-hydroxypalmitoyl-acyl-carrierprotein- ⇌ H+ + NADPH + 3-oxohexadecanoyl-acp | cytosol | 2.3.1.86 | WP_089178930.1 or WP_089179205.1 | -
fatty-acyl-ACP hydrolase | H2O + Myristoyl-ACP → H+ + ACP + Myristic acid | cytosol | 3.1.2.14 | - | -
acyl-coenzyme A ligase | ATP + CoA + Myristic acid → PPi + H+ + AMP + Myristoyl-CoA | cytosol | 6.2.1.3 | - | -
(3R)-3-Hydroxybutanoyl-[acyl-carrier protein]:NADP+ oxidoreductase | NADP + (R)-3-Hydroxybutanoyl-[acyl-carrier protein] ⇌ H+ + NADPH + Acetoacetyl-ACP | cytosol | 2.3.1.86 | WP_089178930.1 or WP_089179205.1 | -
acyl-[acyl-carrier-protein]:NAD+ oxidoreductase | H+ + NADH + trans-2,3-Dehydroacyl-[acyl-carrier protein] → NAD + Acyl-[acyl-carrier protein] | cytosol | 1.3.1.9 | WP_035351437.1 | -
(3R)-3-Hydroxypalmitoyl-[acyl-carrier protein] hydro-lyase | R-3-hydroxypalmitoyl-acyl-carrierprotein- ⇌ H2O + 2-Hexadecenoyl-[acyl-carrier protein] | cytosol | 4.2.1.59, 4.2.1.58, 4.2.1.60, 4.2.1.61 | WP_414144931.1 | -
rxn07579 | H+ + NADH + (2E)-Octadecenoyl-[acp] → NAD + Stearoyl-[acyl-carrier protein] | cytosol | 1.3.1.9 | WP_035351437.1 | -
RXN-9548 | H2O + Stearoyl-[acyl-carrier protein] → H+ + ACP + ocdca | cytosol | 3.1.2.14 | - | -
acyl-coenzyme A ligase | ATP + CoA + ocdca → PPi + H+ + AMP + strcoa | cytosol | 6.2.1.3 | - | -
3-oxoacyl-[acyl-carrier-protein] synthase (n-C12:1) | H+ + Malonyl-acyl-carrierprotein- + cis-dec-3-enoyl-[acyl-carrier protein] → CO2 + ACP + 3-oxo-cis-dodec-5-enoyl-[acyl-carrier protein] | cytosol | 2.3.1.179, 2.3.1.41 | WP_006115244.1 | -
3-oxoacyl-[acyl-carrier-protein] reductase (n-C12:1) | H+ + NADPH + 3-oxo-cis-dodec-5-enoyl-[acyl-carrier protein] ⇌ NADP + (R)-3-hydroxy-cis-dodec-5-enoyl-[acyl-carrier protein] | cytosol | 1.1.1.100 | WP_089178930.1 | -
3-hydroxyacyl-[acyl-carrier-protein] dehydratase (n-C12:1) | (R)-3-hydroxy-cis-dodec-5-enoyl-[acyl-carrier protein] → H2O + trans-3-cis-5-dodecenoyl-[acyl-carrier protein] | cytosol | 4.2.1.59, 4.2.1.58, 4.2.1.60, 4.2.1.61 | WP_414144931.1 | -
enoyl-[acyl-carrier-protein] reductase (NADH) (n-C12:1) | H+ + NADH + trans-3-cis-5-dodecenoyl-[acyl-carrier protein] ⇌ NAD + cis-dodec-5-enoyl-[acyl-carrier protein] | cytosol | 1.3.1.9 | WP_035351437.1 | -
3-oxoacyl-[acyl-carrier-protein] synthase (n-C14:1) | H+ + Malonyl-acyl-carrierprotein- + cis-dodec-5-enoyl-[acyl-carrier protein] → CO2 + ACP + 3-oxo-cis-myristol-7-eoyl-[acyl-carrier protein] | cytosol | 2.3.1.179, 2.3.1.41 | WP_006115244.1 | -
3-oxoacyl-[acyl-carrier-protein] reductase (n-C14:1) | H+ + NADPH + 3-oxo-cis-myristol-7-eoyl-[acyl-carrier protein] ⇌ NADP + (R)-3-hydroxy-cis-myristol-7-eoyl-[acyl-carrier protein] | cytosol | 1.1.1.100 | WP_089178930.1 | -
3-hydroxyacyl-[acyl-carrier-protein] dehydratase (n-C14:1) | (R)-3-hydroxy-cis-myristol-7-eoyl-[acyl-carrier protein] → H2O + trans-3-cis-7-myristoleoyl-[acyl-carrier protein] | cytosol | 4.2.1.59, 4.2.1.58, 4.2.1.60, 4.2.1.61 | WP_414144931.1 | -
enoyl-[acyl-carrier-protein] reductase (NADH) (n-C14:1) | H+ + NADH + trans-3-cis-7-myristoleoyl-[acyl-carrier protein] ⇌ NAD + Tetradecenoyl-ACP | cytosol | 1.3.1.9 | WP_035351437.1 | -
3-oxoacyl-[acyl-carrier-protein] synthase (n-C16:1) | H+ + Malonyl-acyl-carrierprotein- + Tetradecenoyl-ACP → CO2 + ACP + 3-oxo-cis-palm-9-eoyl-[acyl-carrier protein] | cytosol | 2.3.1.179, 2.3.1.41 | WP_006115244.1 | -
3-oxoacyl-[acyl-carrier-protein] reductase (n-C16:1) | H+ + NADPH + 3-oxo-cis-palm-9-eoyl-[acyl-carrier protein] ⇌ NADP + (R)-3-hydroxy-cis-palm-9-eoyl-[acyl-carrier protein] | cytosol | 1.1.1.100 | WP_089178930.1 | -
3-hydroxyacyl-[acyl-carrier-protein] dehydratase (n-C16:1) | (R)-3-hydroxy-cis-palm-9-eoyl-[acyl-carrier protein] → H2O + trans-3-cis-9-palmitoleoyl-[acyl-carrier protein] | cytosol | 4.2.1.59, 4.2.1.58, 4.2.1.60, 4.2.1.61 | WP_414144931.1 | -
enoyl-[acyl-carrier-protein] reductase (NADH) (n-C16:1) | H+ + NADH + trans-3-cis-9-palmitoleoyl-[acyl-carrier protein] ⇌ NAD + Hexadecenoyl-ACP | cytosol | 1.3.1.9 | WP_035351437.1 | -
3-oxoacyl-[acyl-carrier-protein] synthase (n-C18:1) | H+ + Malonyl-acyl-carrierprotein- + Hexadecenoyl-ACP → CO2 + ACP + 3-oxo-cis-vacc-11-enoyl-[acyl-carrier protein] | cytosol | 2.3.1.179, 2.3.1.41 | WP_006115244.1 | -
3-oxoacyl-[acyl-carrier-protein] reductase (n-C18:1) | H+ + NADPH + 3-oxo-cis-vacc-11-enoyl-[acyl-carrier protein] ⇌ NADP + (R)-3-hydroxy-cis-vacc-11-enoyl-[acyl-carrier protein] | cytosol | 1.1.1.100 | WP_089178930.1 | -
3-hydroxyacyl-[acyl-carrier-protein] dehydratase (n-C18:1) | (R)-3-hydroxy-cis-vacc-11-enoyl-[acyl-carrier protein] → H2O + trans-3-cis-11-vacceoyl-[acyl-carrier protein] | cytosol | 4.2.1.59, 4.2.1.58, 4.2.1.60, 4.2.1.61 | WP_414144931.1 | -
enoyl-[acyl-carrier-protein] reductase (NADH) (n-C18:1) | H+ + NADH + trans-3-cis-11-vacceoyl-[acyl-carrier protein] ⇌ NAD + Octadecenoyl-ACP | cytosol | 1.3.1.9 | WP_035351437.1 | -
fatty-acid-CoA ligase (decanoate transport via vectoral Co-A coupling) | ATP [cytosol] + CoA [cytosol] + H+ [extracellular space] + Decanoate [extracellular space] → PPi [cytosol] + 2 H+ [cytosol] + AMP [cytosol] + Decanoyl-CoA [cytosol] | several | 6.2.1.3 | - | -
fatty-acid-CoA ligase (dodecanoate transport via vectoral Co-A coupling) | ATP [cytosol] + CoA [cytosol] + H+ [extracellular space] + ddca [extracellular space] → PPi [cytosol] + 2 H+ [cytosol] + AMP [cytosol] + Lauroyl-CoA [cytosol] | several | 6.2.1.3 | - | -
fatty-acid-CoA ligase (tetradecanoate transport via vectoral Co-A coupling) | ATP [cytosol] + CoA [cytosol] + H+ [extracellular space] + Myristic acid [extracellular space] → PPi [cytosol] + 2 H+ [cytosol] + AMP [cytosol] + Myristoyl-CoA [cytosol] | several | 6.2.1.3 | - | -
fatty-acid-CoA ligase (tetradecenoate transport via vectoral Co-A coupling) | ATP [cytosol] + CoA [cytosol] + H+ [extracellular space] + tetradecenoate [extracellular space] → PPi [cytosol] + H+ [cytosol] + AMP [cytosol] + Tetradecenoyl-CoA [cytosol] | several | 6.2.1.3 | - | -
fatty-acid-CoA ligase (hexadecanoate transport via vectoral Co-A coupling) | ATP [cytosol] + CoA [cytosol] + H+ [extracellular space] + Palmitate [extracellular space] → PPi [cytosol] + 2 H+ [cytosol] + AMP [cytosol] + Palmitoyl-CoA [cytosol] | several | 6.2.1.3 | - | -
fatty-acid-CoA ligase (hexadecenoate transport via vectoral Co-A coupling) | ATP [cytosol] + CoA [cytosol] + H+ [extracellular space] + hexadecenoate [extracellular space] → PPi [cytosol] + H+ [cytosol] + AMP [cytosol] + Hexadecenoyl-CoA [cytosol] | several | 6.2.1.3 | - | -
fatty-acid-CoA ligase (octadecanoate transport via vectoral Co-A coupling) | ATP [cytosol] + CoA [cytosol] + H+ [extracellular space] + ocdca [extracellular space] → PPi [cytosol] + 2 H+ [cytosol] + AMP [cytosol] + strcoa [cytosol] | several | 6.2.1.3 | - | -
fatty-acid-CoA ligase (octadecenoate transport via vectoral Co-A coupling) | ATP [cytosol] + CoA [cytosol] + H+ [extracellular space] + octadecenoate [extracellular space] → PPi [cytosol] + H+ [cytosol] + AMP [cytosol] + Octadecenoyl-CoA [cytosol] | several | 6.2.1.3 | - | -
fatty-acid-CoA ligase (hexanoate transport via vectoral Co-A coupling) | ATP [cytosol] + CoA [cytosol] + H+ [extracellular space] + Hexanoate [extracellular space] → PPi [cytosol] + 2 H+ [cytosol] + AMP [cytosol] + Hexanoyl-CoA [cytosol] | several | 6.2.1.3 | - | -
fatty-acid-CoA ligase (octanoate transport via vectoral Co-A coupling) | ATP [cytosol] + CoA [cytosol] + H+ [extracellular space] + octanoate [extracellular space] → PPi [cytosol] + 2 H+ [cytosol] + AMP [cytosol] + Octanoyl-CoA [cytosol] | several | 6.2.1.3 | - | -
fatty-acid--CoA ligase (octadecynoate) | ATP + CoA + octadecynoate → PPi + AMP + Octadecynoyl-CoA | cytosol | 6.2.1.3 | - | -
fatty-acyl-ACP hydrolase | H2O + Octadecanoyl-ACP → H+ + ACP + ocdca | cytosol | 3.1.2.14 | - | -
fatty-acid--CoA ligase (Iso-C16:1) | ATP + CoA + Fatty acid (Iso-C16:1) ⇌ PPi + H+ + AMP + Iso-C16:1 CoA | cytosol | 6.2.1.3 | - | -
fatty-acid--CoA ligase (anteiso-C17:1) | ATP + CoA + Fatty acid (Anteiso-C17:1) ⇌ PPi + H+ + AMP + Anteiso-C17:1 CoA | cytosol | 6.2.1.3 | - | -
fatty-acid--CoA ligase (Iso-C17:1) | ATP + CoA + Fatty acid (Iso-C17:1) ⇌ PPi + H+ + AMP + Iso-C17:1 CoA | cytosol | 6.2.1.3 | - | -
fatty-acid--CoA ligase (Iso-C14:0) | ATP + CoA + fa1 → PPi + AMP + Iso-C14:0 CoA | cytosol | 6.2.1.3 | - | -
fatty-acid--CoA ligase (anteiso-C15:0) | ATP + CoA + fa4 → PPi + AMP + Anteiso-C15:0 CoA | cytosol | 6.2.1.3 | - | -
fatty-acid--CoA ligase (Iso-C15:0) | ATP + CoA + fa3 → PPi + AMP + Iso-C15:0 CoA | cytosol | 6.2.1.3 | - | -
fatty-acid--CoA ligase (Iso-C16:0) | ATP + CoA + fa6 → PPi + AMP + Iso-C16:0 CoA | cytosol | 6.2.1.3 | - | -
fatty-acid--CoA ligase (Iso-C17:0) | ATP + CoA + fa11 → PPi + AMP + Iso-C17:0 CoA | cytosol | 6.2.1.3 | - | -
acyl coa transferase (c18:1(c9)) | ATP + CoA + Oleate → PPi + H+ + AMP + cis-octadec-9-enoyl-coa | cytosol | 6.2.1.3 | - | -
b-ketoacyl synthetase (Iso-C14:0) | 12 H+ + 8 NADPH + 4 Malonyl-acyl-carrierprotein- + Iso-C6:0 ACP → 4 H2O + 4 CO2 + 8 NADP + 4 ACP + Iso-C14:0 ACP | cytosol | 2.3.1.179, 2.3.1.41 | WP_006115244.1 | -
b-ketoacyl synthetase (Iso-C15:0) | 12 H+ + 8 NADPH + 4 Malonyl-acyl-carrierprotein- + Iso-C7:0 ACP → 4 H2O + 4 CO2 + 8 NADP + 4 ACP + iso-C15:0 ACP | cytosol | 2.3.1.179, 2.3.1.41 | WP_006115244.1 | -
b-ketoacyl synthetase (C15:0) | 15 H+ + 10 NADPH + 5 Malonyl-acyl-carrierprotein- + Fatty Acid (n-C5:0 ACP) → 5 H2O + 5 CO2 + 10 NADP + 5 ACP + pentadecanoyl-ACP (n-C15:0ACP) | cytosol | 2.3.1.179, 2.3.1.41 | WP_006115244.1 | -
b-ketoacyl synthetase (Iso-C16:0) | 15 H+ + 10 NADPH + 5 Malonyl-acyl-carrierprotein- + Iso-C6:0 ACP → 5 H2O + 5 CO2 + 10 NADP + 5 ACP + Iso-C16:0 ACP | cytosol | 2.3.1.179, 2.3.1.41 | WP_006115244.1 | -
b-ketoacyl synthetase (C17:0) | 18 H+ + 12 NADPH + 6 Malonyl-acyl-carrierprotein- + Fatty Acid (n-C5:0 ACP) → 6 H2O + 6 CO2 + 12 NADP + 6 ACP + heptadecanoyl-ACP (n-C17:0ACP) | cytosol | 2.3.1.179, 2.3.1.41 | WP_006115244.1 | -
MALONYL-ACPDECARBOX-RXN | H+ + Malonyl-acyl-carrierprotein- → CO2 + Acetyl-ACP | cytosol | 2.3.1.179, 2.3.1.41 | WP_006115244.1 | -
Acyl-[acyl-carrier-protein]:malonyl-[acyl-carrier-protein] C-acyltransferase (decarboxylating) | H+ + Malonyl-acyl-carrierprotein- + Acetyl-ACP → CO2 + Acetoacetyl-ACP + ACP | cytosol | 2.3.1.179, 2.3.1.41 | WP_006115244.1 or WP_089179205.1 or WP_089179255.1 | -

Genes: WP_035351437.1, WP_089179205.1, WP_414144931.1, WP_089178930.1, WP_006115244.1, WP_089179255.1, WP_089179350.1